A KEGG organism pathway
Organism: Capnocytophaga sputigena (Prokaryotes > Bacteria > Bacteroidota > Capnocytophaga)
Genes are placed on KEGG's reference pathway by orthology. The organism may not use every step.
Only part of this genome's gene assignments is listed here.

Reaction sequence 1:
Step 1: Chorismate => Anthranilate. Chorismate + Ammonia <=> Anthranilate + Pyruvate + H2O (R00985, EC 4.1.3.27). Catalysed by anthranilate synthase component I: CGC55_12335; anthranilate synthase/phosphoribosyltransferase: trpD (CGC55_12330). Alternatively: Chorismate + L-Glutamine <=> Anthranilate + Pyruvate + L-Glutamate (R00986, EC 4.1.3.27). Catalysed by anthranilate synthase component I: CGC55_12335; anthranilate synthase/phosphoribosyltransferase: trpD.
Step 2: Anthranilate => N-(5-Phospho-D-ribosyl)anthranilate. N-(5-Phospho-D-ribosyl)anthranilate + Diphosphate <=> Anthranilate + 5-Phospho-alpha-D-ribose 1-diphosphate (R01073, EC 2.4.2.18). Catalysed by anthranilate synthase/phosphoribosyltransferase: trpD.
Step 3: N-(5-Phospho-D-ribosyl)anthranilate <=> 1-(2-Carboxyphenylamino)-1-deoxy-D-ribulose 5-phosphate (R03509, EC 5.3.1.24). Catalysed by phosphoribosylanthranilate isomerase: CGC55_12315.
Step 4: 1-(2-Carboxyphenylamino)-1-deoxy-D-ribulose 5-phosphate => Indoleglycerol phosphate. 1-(2-Carboxyphenylamino)-1-deoxy-D-ribulose 5-phosphate <=> Indoleglycerol phosphate + CO2 + H2O (R03508, EC 4.1.1.48). Catalysed by indole-3-glycerol phosphate synthase: CGC55_12325.
Step 5: Indoleglycerol phosphate => L-Tryptophan. L-Serine + Indoleglycerol phosphate <=> L-Tryptophan + D-Glyceraldehyde 3-phosphate + H2O (R02722, EC 4.2.1.20). Catalysed by tryptophan synthase alpha chain: CGC55_12305; tryptophan synthase beta chain: trpB (CGC55_12310).

Reaction sequence 2:
Step 1: Glycerone phosphate <=> D-Glyceraldehyde 3-phosphate. D-Glyceraldehyde 3-phosphate <=> Glycerone phosphate (R01015, EC 5.3.1.1). Catalysed by triosephosphate isomerase (TIM): CGC55_00110.
Step 2: D-Glyceraldehyde 3-phosphate <=> 3-Phospho-D-glyceroyl phosphate. D-Glyceraldehyde 3-phosphate + Orthophosphate + NAD+ <=> 3-Phospho-D-glyceroyl phosphate + NADH + H+ (R01061, EC 1.2.1.12). Catalysed by glyceraldehyde 3-phosphate dehydrogenase (phosphorylating): gap (CGC55_13330).
Step 3: 3-Phospho-D-glyceroyl phosphate <=> 3-Phospho-D-glycerate. ATP + 3-Phospho-D-glycerate <=> ADP + 3-Phospho-D-glyceroyl phosphate (R01512, EC 2.7.2.3). Catalysed by phosphoglycerate kinase: pgk (CGC55_11355).
Step 4: 3-Phospho-D-glycerate <=> 2-Phospho-D-glycerate. 2-Phospho-D-glycerate <=> 3-Phospho-D-glycerate (R01518, EC 5.4.2.11). Catalysed by 2,3-bisphosphoglycerate-dependent phosphoglycerate mutase: gpmA (CGC55_01840).
Step 5: 2-Phospho-D-glycerate <=> Phosphoenolpyruvate. 2-Phospho-D-glycerate <=> Phosphoenolpyruvate + H2O (R00658, EC 4.2.1.11). Catalysed by enolase 1/2/3: CGC55_12590.
Step 6: Phosphoenolpyruvate => Pyruvate. ATP + Pyruvate <=> ADP + Phosphoenolpyruvate (R00200, EC 2.7.1.40). Catalysed by pyruvate kinase: pyk (CGC55_10710).

Reaction sequence 3:
Step 1: D-Fructose 6-phosphate + D-Glyceraldehyde 3-phosphate <=> D-Erythrose 4-phosphate + D-Xylulose 5-phosphate (R01067, EC 2.2.1.1). Catalysed by transketolase: CGC55_00075, CGC55_13420.
Step 2: D-Erythrose 4-phosphate + D-Fructose 6-phosphate <=> Sedoheptulose 7-phosphate + D-Glyceraldehyde 3-phosphate. Sedoheptulose 7-phosphate + D-Glyceraldehyde 3-phosphate <=> D-Erythrose 4-phosphate + D-Fructose 6-phosphate (R08575, EC 2.2.1.2). Catalysed by transaldolase: fsa (CGC55_07855).
Step 3: Sedoheptulose 7-phosphate + D-Glyceraldehyde 3-phosphate <=> D-Ribose 5-phosphate + D-Xylulose 5-phosphate (R01641, EC 2.2.1.1). Catalysed by transketolase: CGC55_00075, CGC55_13420.
Step 4: D-Xylulose 5-phosphate <=> D-Ribulose 5-phosphate. D-Ribulose 5-phosphate <=> D-Xylulose 5-phosphate (R01529, EC 5.1.3.1). Catalysed by ribulose-phosphate 3-epimerase: CGC55_12390.
Step 5: D-Ribulose 5-phosphate <=> D-Ribose 5-phosphate. D-Ribose 5-phosphate <=> D-Ribulose 5-phosphate (R01056, EC 5.3.1.6). Catalysed by ribose 5-phosphate isomerase B: rpiB (CGC55_06645).

Reaction sequence 4:
Step 1: Oxaloacetate + Acetyl-CoA => Citrate. Citrate + CoA <=> Acetyl-CoA + H2O + Oxaloacetate (R00351, EC 2.3.3.1). Catalysed by citrate synthase: CGC55_10770.
Step 2: Citrate => Isocitrate. Citrate <=> cis-Aconitate + H2O (R01325, EC 4.2.1.3). Catalysed by aconitate hydratase: CGC55_10780. Then: Isocitrate <=> cis-Aconitate + H2O (R01900, EC 4.2.1.3). Catalysed by aconitate hydratase: CGC55_10780. Alternatively: Citrate <=> Isocitrate (R01324, EC 4.2.1.3). Catalysed by aconitate hydratase: CGC55_10780.
Step 3: Isocitrate => 2-Oxoglutarate. Isocitrate + NADP+ <=> Oxalosuccinate + NADPH + H+ (R01899, EC 1.1.1.42). Catalysed by isocitrate dehydrogenase: CGC55_10775. Then: Oxalosuccinate <=> 2-Oxoglutarate + CO2 (R00268, EC 1.1.1.42). Catalysed by isocitrate dehydrogenase: CGC55_10775. Alternatively: Isocitrate + NADP+ <=> 2-Oxoglutarate + CO2 + NADPH + H+ (R00267, EC 1.1.1.42). Catalysed by isocitrate dehydrogenase: CGC55_10775.

Reaction sequence 5:
Step 1: L-Serine => O-Acetyl-L-serine. L-Serine + Acetyl-CoA <=> O-Acetyl-L-serine + CoA (R00586, EC 2.3.1.30). Catalysed by serine O-acetyltransferase: CGC55_02365.
Step 2: O-Acetyl-L-serine + Hydrogen sulfide => L-Cysteine. O-Acetyl-L-serine + Hydrogen sulfide <=> L-Cysteine + Acetate (R00897, EC 2.5.1.47). Catalysed by cysteine synthase: cysK (CGC55_02370).

Reaction sequence 6 (genes listed for only part of it):
Step 1: L-Aspartate => 4-Phospho-L-aspartate. ATP + L-Aspartate <=> ADP + 4-Phospho-L-aspartate (R00480, EC 2.7.2.4). Catalysed by aspartate kinase: CGC55_12620; bifunctional aspartokinase / homoserine dehydrogenase 1: CGC55_11820.
Step 2: 4-Phospho-L-aspartate => L-Aspartate 4-semialdehyde. L-Aspartate 4-semialdehyde + Orthophosphate + NADP+ <=> 4-Phospho-L-aspartate + NADPH + H+ (R02291, EC 1.2.1.11). Catalysed by aspartate-semialdehyde dehydrogenase: CGC55_09105.
Step 3: L-Aspartate 4-semialdehyde => (2S,4S)-4-Hydroxy-2,3,4,5-tetrahydrodipicolinate. L-Aspartate 4-semialdehyde + Pyruvate <=> (2S,4S)-4-Hydroxy-2,3,4,5-tetrahydrodipicolinate + H2O (R10147, EC 4.3.3.7). Catalysed by 4-hydroxy-tetrahydrodipicolinate synthase: CGC55_02190.
Step 4: (2S,4S)-4-Hydroxy-2,3,4,5-tetrahydrodipicolinate => 2,3,4,5-Tetrahydrodipicolinate. 2,3,4,5-Tetrahydrodipicolinate + NAD+ + H2O <=> (2S,4S)-4-Hydroxy-2,3,4,5-tetrahydrodipicolinate + NADH + H+ (R04198, EC 1.17.1.8). Catalysed by 4-hydroxy-tetrahydrodipicolinate reductase: dapB (CGC55_02250). Alternatively: 2,3,4,5-Tetrahydrodipicolinate + NADP+ + H2O <=> (2S,4S)-4-Hydroxy-2,3,4,5-tetrahydrodipicolinate + NADPH + H+ (R04199, EC 1.17.1.8). Catalysed by 4-hydroxy-tetrahydrodipicolinate reductase: dapB.
Step 5: 2,3,4,5-Tetrahydrodipicolinate => N-Succinyl-2-L-amino-6-oxoheptanedioate. Succinyl-CoA + 2,3,4,5-Tetrahydrodipicolinate + H2O <=> CoA + N-Succinyl-2-L-amino-6-oxoheptanedioate (R04365, EC 2.3.1.117). Catalysed by 2,3,4,5-tetrahydropyridine-2,6-dicarboxylate N-succinyltransferase: CGC55_11770.
Step 6: N-Succinyl-2-L-amino-6-oxoheptanedioate => N-Succinyl-LL-2,6-diaminoheptanedioate. N-Succinyl-LL-2,6-diaminoheptanedioate + 2-Oxoglutarate <=> N-Succinyl-2-L-amino-6-oxoheptanedioate + L-Glutamate (R04475, EC 2.6.1.17). Catalysed by acetylornithine/N-succinyldiaminopimelate aminotransferase: CGC55_05860.
Step 7: N-Succinyl-LL-2,6-diaminoheptanedioate => LL-2,6-Diaminoheptanedioate. Reaction R02734.
Step 8: LL-2,6-Diaminoheptanedioate <=> meso-2,6-Diaminoheptanedioate (R02735, EC 5.1.1.7). Catalysed by diaminopimelate epimerase: CGC55_13265.
Step 9: meso-2,6-Diaminoheptanedioate => L-Lysine. meso-2,6-Diaminoheptanedioate <=> L-Lysine + CO2 (R00451, EC 4.1.1.20). Catalysed by diaminopimelate decarboxylase: lysA (CGC55_13550).

Reaction sequence 7 (genes listed for only part of it):
Step 1: L-Aspartate => 4-Phospho-L-aspartate. Reaction R00480 (CGC55_12620, CGC55_11820), as in step 1 of reaction sequence 6.
Step 2: 4-Phospho-L-aspartate => L-Aspartate 4-semialdehyde. Reaction R02291 (CGC55_09105), as in step 2 of reaction sequence 6.
Step 3: L-Aspartate 4-semialdehyde => L-Homoserine. L-Homoserine + NAD+ <=> L-Aspartate 4-semialdehyde + NADH + H+ (R01773, EC 1.1.1.3). Catalysed by bifunctional aspartokinase / homoserine dehydrogenase 1: CGC55_11820. Alternatively: L-Homoserine + NADP+ <=> L-Aspartate 4-semialdehyde + NADPH + H+ (R01775, EC 1.1.1.3). Catalysed by bifunctional aspartokinase / homoserine dehydrogenase 1: CGC55_11820.
Step 4: L-Homoserine => O-Succinyl-L-homoserine. Succinyl-CoA + L-Homoserine <=> CoA + O-Succinyl-L-homoserine (R01777, EC 2.3.1.46). Catalysed by homoserine O-acetyltransferase/O-succinyltransferase: CGC55_11825.
Step 5: O-Succinyl-L-homoserine => L-Cystathionine. Reaction R03260.
Step 6: From the product of step 3: L-Homoserine => O-Phospho-L-homoserine. Reaction R01771.
Step 7: O-Phospho-L-homoserine => L-Cystathionine. Reaction R13363.
Step 8: L-Cystathionine => L-Homocysteine. L-Cystathionine + H2O <=> L-Homocysteine + Ammonia + Pyruvate (R01286, EC 4.4.1.13). Catalysed by cysteine-S-conjugate beta-lyase: CGC55_02875.
Step 9: L-Homocysteine => L-Methionine. 5-Methyltetrahydropteroyltri-L-glutamate + L-Homocysteine <=> Tetrahydropteroyltri-L-glutamate + L-Methionine (R04405, EC 2.1.1.14). Catalysed by 5-methyltetrahydropteroyltriglutamate--homocysteine methyltransferase: CGC55_12860.

Reaction sequence 8 (genes listed for only part of it):
Step 1: Phosphoenolpyruvate + D-Erythrose 4-phosphate => 2-Dehydro-3-deoxy-D-arabino-heptonate 7-phosphate. Reaction R01826.
Step 2: 2-Dehydro-3-deoxy-D-arabino-heptonate 7-phosphate => 3-Dehydroquinate. 2-Dehydro-3-deoxy-D-arabino-heptonate 7-phosphate <=> 3-Dehydroquinate + Orthophosphate (R03083, EC 4.2.3.4). Catalysed by 3-dehydroquinate synthase: aroB (CGC55_04815).
Step 3: 3-Dehydroquinate => 3-Dehydroshikimate. 3-Dehydroquinate <=> 3-Dehydroshikimate + H2O (R03084, EC 4.2.1.10). Catalysed by 3-dehydroquinate dehydratase II: aroQ (CGC55_02640).
Step 4: 3-Dehydroshikimate => Shikimate. Reaction R02413.
Step 5: Shikimate => Shikimate 3-phosphate. ATP + Shikimate <=> ADP + Shikimate 3-phosphate (R02412, EC 2.7.1.71). Catalysed by shikimate kinase: CGC55_13590.
Step 6: Shikimate 3-phosphate => 5-O-(1-Carboxyvinyl)-3-phosphoshikimate. Phosphoenolpyruvate + Shikimate 3-phosphate <=> Orthophosphate + 5-O-(1-Carboxyvinyl)-3-phosphoshikimate (R03460, EC 2.5.1.19). Catalysed by 3-phosphoshikimate 1-carboxyvinyltransferase: CGC55_05990.
Step 7: 5-O-(1-Carboxyvinyl)-3-phosphoshikimate => Chorismate. 5-O-(1-Carboxyvinyl)-3-phosphoshikimate <=> Chorismate + Orthophosphate (R01714, EC 4.2.3.5). Catalysed by chorismate synthase: CGC55_01770.

Reaction sequence 9 (genes listed for only part of it):
Step 1: L-Methionine => S-Adenosyl-L-methionine. Orthophosphate + Diphosphate + S-Adenosyl-L-methionine <=> ATP + L-Methionine + H2O (R00177, EC 2.5.1.6). Catalysed by S-adenosylmethionine synthetase: CGC55_04220.
Step 2: S-Adenosyl-L-methionine => S-Adenosyl-L-homocysteine. Reaction R10404.
Step 3: S-Adenosyl-L-homocysteine => S-Ribosyl-L-homocysteine. S-Adenosyl-L-homocysteine + H2O <=> S-Ribosyl-L-homocysteine + Adenine (R00194, EC 3.2.2.9). Catalysed by adenosylhomocysteine nucleosidase: CGC55_02620.
Step 4: S-Ribosyl-L-homocysteine => L-Homocysteine. S-Ribosyl-L-homocysteine <=> (S)-4,5-Dihydroxypentane-2,3-dione + L-Homocysteine (R01291, EC 4.4.1.21). Catalysed by S-ribosylhomocysteine lyase: CGC55_09025.
Step 5: L-Homocysteine => L-Cystathionine. Reaction R10305.
Step 6: L-Cystathionine => L-Cysteine. L-Cystathionine + H2O <=> L-Cysteine + Ammonia + 2-Oxobutanoate (R01001, EC 4.4.1.1). Catalysed by cystathionine gamma-lyase / homocysteine desulfhydrase: CGC55_09095.

Reaction sequence 10:
Step 1: Chorismate <=> Prephenate (R01715, EC 5.4.99.5). Catalysed by chorismate mutase: CGC55_05220.
Step 2: Prephenate => Phenylpyruvate. Prephenate <=> Phenylpyruvate + H2O + CO2 (R01373, EC 4.2.1.51). Catalysed by prephenate dehydratase: CGC55_07105.
Step 3: Phenylpyruvate => L-Phenylalanine. L-Phenylalanine + 2-Oxoglutarate <=> Phenylpyruvate + L-Glutamate (R00694, EC 2.6.1.1). Catalysed by aspartate aminotransferase: CGC55_01430, CGC55_13320.

Reaction sequence 11:
Step 1: Chorismate => Prephenate. Reaction R01715 (CGC55_05220), as in step 1 of reaction sequence 10.
Step 2: Prephenate => 3-(4-Hydroxyphenyl)pyruvate. Prephenate + NAD+ <=> 3-(4-Hydroxyphenyl)pyruvate + CO2 + NADH + H+ (R01728, EC 1.3.1.12). Catalysed by prephenate dehydrogenase: CGC55_11735.
Step 3: 3-(4-Hydroxyphenyl)pyruvate => L-Tyrosine. L-Tyrosine + 2-Oxoglutarate <=> 3-(4-Hydroxyphenyl)pyruvate + L-Glutamate (R00734, EC 2.6.1.1). Catalysed by aspartate aminotransferase: CGC55_01430, CGC55_13320.

Reaction sequence 12 (genes listed for only part of it):
Step 1: 3-Phospho-D-glycerate <=> 3-Phosphonooxypyruvate. 3-Phospho-D-glycerate + NAD+ <=> 3-Phosphonooxypyruvate + NADH + H+ (R01513, EC 1.1.1.95). Catalysed by D-3-phosphoglycerate dehydrogenase / 2-oxoglutarate reductase: CGC55_00480, CGC55_03365.
Step 2: 3-Phosphonooxypyruvate <=> O-Phospho-L-serine. O-Phospho-L-serine + 2-Oxoglutarate <=> 3-Phosphonooxypyruvate + L-Glutamate (R04173, EC 2.6.1.52). Catalysed by phosphoserine aminotransferase: CGC55_04410.
Step 3: O-Phospho-L-serine => L-Serine. Reaction R00582.

Reaction sequence 13 (genes listed for only part of it):
Step 1: D-Ribulose 5-phosphate + Formaldehyde <=> D-arabino-Hex-3-ulose 6-phosphate. Reaction R05338.
Step 2: D-arabino-Hex-3-ulose 6-phosphate <=> D-Fructose 6-phosphate. Reaction R05339.
Step 3: D-Fructose 6-phosphate <=> D-Fructose 1,6-bisphosphate. ATP + D-Fructose 6-phosphate <=> ADP + D-Fructose 1,6-bisphosphate (R00756, EC 2.7.1.11). Catalysed by 6-phosphofructokinase 1: pfkA (CGC55_13325).
Step 4: D-Fructose 1,6-bisphosphate <=> D-Glyceraldehyde 3-phosphate. D-Fructose 1,6-bisphosphate <=> Glycerone phosphate + D-Glyceraldehyde 3-phosphate (R01068, EC 4.1.2.13). Catalysed by fructose-bisphosphate aldolase, class I: CGC55_08185; fructose-bisphosphate aldolase, class II: CGC55_01775.

Further reactions:
  3-Methyl-2-oxobutanoic acid <=> L-Valine. L-Valine + 2-Oxoglutarate <=> 3-Methyl-2-oxobutanoic acid + L-Glutamate (R01214, EC 2.6.1.42). Catalysed by branched-chain amino acid aminotransferase: CGC55_04745, CGC55_11245.
  (S)-3-Methyl-2-oxopentanoic acid <=> L-Isoleucine. L-Isoleucine + 2-Oxoglutarate <=> (S)-3-Methyl-2-oxopentanoic acid + L-Glutamate (R02199, EC 2.6.1.42). Catalysed by branched-chain amino acid aminotransferase: CGC55_04745, CGC55_11245.
  N-Acetyl-L-glutamate 5-semialdehyde => N-Acetylornithine. N-Acetylornithine + 2-Oxoglutarate <=> N-Acetyl-L-glutamate 5-semialdehyde + L-Glutamate (R02283, EC 2.6.1.11). Catalysed by acetylornithine/N-succinyldiaminopimelate aminotransferase: CGC55_05860.
  L-Threonine => 2-Oxobutanoate. L-Threonine <=> 2-Oxobutanoate + Ammonia (R00996, EC 4.3.1.19). Catalysed by threonine dehydratase: CGC55_08295.
  L-Arogenate => L-Phenylalanine. L-Arogenate <=> L-Phenylalanine + H2O + CO2 (R00691, EC 4.2.1.51). Catalysed by prephenate dehydratase: CGC55_07105.
  L-Serine + L-Homocysteine => L-Cystathionine. L-Serine + L-Homocysteine <=> L-Cystathionine + H2O (R01290, EC 4.2.1.22). Catalysed by cystathionine beta-synthase: CGC55_02905.
  D-Ribose 5-phosphate => 5-Phospho-alpha-D-ribose 1-diphosphate. ATP + D-Ribose 5-phosphate <=> AMP + 5-Phospho-alpha-D-ribose 1-diphosphate (R01049, EC 2.7.6.1). Catalysed by ribose-phosphate pyrophosphokinase: CGC55_03685.
  L-Aspartate <=> Oxaloacetate. L-Aspartate + 2-Oxoglutarate <=> Oxaloacetate + L-Glutamate (R00355, EC 2.6.1.1). Catalysed by aspartate aminotransferase: CGC55_01430, CGC55_13320.
  L-Aspartate => L-Asparagine. ATP + L-Aspartate + Ammonia <=> AMP + Diphosphate + L-Asparagine (R00483, EC 6.3.1.1). Catalysed by aspartate--ammonia ligase: CGC55_03810.
  L-Glutamate => L-Glutamine. ATP + L-Glutamate + Ammonia <=> ADP + Orthophosphate + L-Glutamine (R00253, EC 6.3.1.2). Catalysed by glutamine synthetase: CGC55_07215.
  L-Threonine <=> Glycine. L-Threonine <=> Glycine + Acetaldehyde (R00751, EC 4.1.2.48). Catalysed by threonine aldolase: CGC55_10205.
  Glycine <=> L-Serine. 5,10-Methylenetetrahydrofolate + Glycine + H2O <=> Tetrahydrofolate + L-Serine (R00945, EC 2.1.2.1). Catalysed by glycine hydroxymethyltransferase: glyA (CGC55_13275).
  L-Serine => Pyruvate. L-Serine <=> Pyruvate + Ammonia (R00220, EC 4.3.1.17, 4.3.1.19). Catalysed by L-serine dehydratase: CGC55_12765; threonine dehydratase: CGC55_08295.
  O-Phospho-L-serine => L-Cysteine. O-Phospho-L-serine + Hydrogen sulfide <=> L-Cysteine + Orthophosphate (R07274, EC 2.5.1.47). Catalysed by cysteine synthase: cysK.
  L-Leucine <=> 4-Methyl-2-oxopentanoate. L-Leucine + 2-Oxoglutarate <=> 4-Methyl-2-oxopentanoate + L-Glutamate (R01090, EC 2.6.1.42). Catalysed by branched-chain amino acid aminotransferase: CGC55_04745, CGC55_11245.

The pathway described above: Biosynthesis of amino acids - Capnocytophaga sputigena
KEGG pathway cspu01230
Class: Pathway map

This map presents a modular architecture of the biosynthesis pathways of twenty amino acids, which may be viewed as consisting of the core part and its extensions. The core part is the KEGG module for conversion of three-carbon compounds from glyceraldehyde-3P to pyruvate, together with the pathways around serine and glycine. This KEGG module is the most conserved one in the KEGG MODULE database and is found in almost all the completely sequenced genomes. The extensions are the pathways containing the reaction modules RM001, RM033, RM032, and RM002 for biosynthesis of branched-chain amino acids (left) and basic amino acids (bottom), and the pathways for biosynthesis of histidine and aromatic amino acids (top right). It is interesting to note that the so-called essential amino acids that cannot be synthesized in human and other organisms generally appear in these extensions. Furthermore, the bottom extension of basic amino acids appears to be most divergent containing multiple pathways for lysine biosynthesis and multiple gene sets for arginine biosynthesis.

Modules complete in this genome:
  Cysteine biosynthesis, serine => cysteine (M00021)
  Tryptophan biosynthesis, chorismate => tryptophan (M00023)
  Citrate cycle, first carbon oxidation, oxaloacetate => 2-oxoglutarate (M00010)
  Glycolysis, core module involving three-carbon compounds (M00002)
  PRPP biosynthesis, ribose-5P => PRPP (M00005)
  Pentose phosphate pathway, non-oxidative phase, fructose-6P => ribose-5P (M00007)
